Cardiolipin Biosynthesis CL(22:5(7Z,10Z,13Z,16Z,19Z)/16:1(9Z)/20:2(11Z,14Z)/16:1(9Z)) (SMP0237022)

Organism: Homo sapiens
Category: Metabolite Pathway / Metabolic

Description:
Cardiolipin (CL) is an important component of the inner mitochondrial membrane where it constitutes about 20% of the total lipid composition. It is essential for the optimal function of numerous enzymes that are involved in mitochondrial energy metabolism (Wikipedia). Cardiolipin biosynthesis occurs mainly in the mitochondria, but there also exists an alternative synthesis route for CDP-diacylglycerol that takes place in the endoplasmic reticulum. This second route may supplement this pathway. All membrane-localized enzymes are coloured dark green in the image. First, dihydroxyacetone phosphate (or glycerone phosphate) from glycolysis is used by the cytosolic enzyme glycerol-3-phosphate dehydrogenase [NAD(+)] to synthesize sn-glycerol 3-phosphate. Second, the mitochondrial outer membrane enzyme glycerol-3-phosphate acyltransferase esterifies an acyl-group to the sn-1 position of sn-glycerol 3-phosphate to form 1-acyl-sn-glycerol 3-phosphate (lysophosphatidic acid or LPA). Third, the enzyme 1-acyl-sn-glycerol-3-phosphate acyltransferase converts LPA into phosphatidic acid (PA or 1,2-diacyl-sn-glycerol 3-phosphate) by esterifying an acyl-group to the sn-2 position of the glycerol backbone. PA is then transferred to the inner mitochondrial membrane to continue cardiolipin synthesis. Fourth, magnesium-dependent phosphatidate cytidylyltransferase catalyzes the conversion of PA into CDP-diacylglycerol. Fifth, CDP-diacylglycerol--glycerol-3-phosphate 3-phosphatidyltransferase synthesizes phosphatidylglycerophosphate (PGP). Sixth, phosphatidylglycerophosphatase and protein-tyrosine phosphatase dephosphorylates PGP to form phosphatidylglycerol (PG). Last, cardiolipin synthase catalyzes the synthesis of cardiolipin by transferring a phosphatidyl group from a second CDP-diacylglycerol to PG. It requires a divalent metal cation cofactor.

Reactions among these elements:
1. Dihydroxyacetone phosphate + NADH => Glycerol 3-phosphate + NAD; enzyme: Glycerol-3-phosphate dehydrogenase [NAD(+)], cytoplasmic (GPD1)
2. Clupanodonoyl-CoA + Glycerol 3-phosphate => Coenzyme A + LysoPA(22:5(7Z,10Z,13Z,16Z,19Z)/0:0); enzyme: Glycerol-3-phosphate acyltransferase (GPAM)
3. LysoPA(22:5(7Z,10Z,13Z,16Z,19Z)/0:0) + Palmitoleyl-CoA => PA(22:5(7Z,10Z,13Z,16Z,19Z)/16:1(9Z)) + Coenzyme A; enzyme: 1-Acyl-sn-glycerol-3-phosphate acyltransferase epsilon (AGPAT5)
4. Cytidine triphosphate + PA(22:5(7Z,10Z,13Z,16Z,19Z)/16:1(9Z)) => Pyrophosphate + CDP-DG(22:5(7Z,10Z,13Z,16Z,19Z)/16:1(9Z)); enzyme: Phosphatidate cytidylyltransferase 2 (CDS2)
5. CDP-DG(22:5(7Z,10Z,13Z,16Z,19Z)/16:1(9Z)) + Glycerol 3-phosphate => PGP(22:5(7Z,10Z,13Z,16Z,19Z)/16:1(9Z)) + Cytidine monophosphate; enzyme: CDP-diacylglycerol--glycerol-3-phosphate 3-phosphatidyltransferase, mitochondrial (PGS1)

Proteins:
Glycerol-3-phosphate dehydrogenase [NAD(+)], cytoplasmic (GPD1, P21695); 1-Acyl-sn-glycerol-3-phosphate acyltransferase epsilon (AGPAT5, Q9NUQ2); Phosphatidate cytidylyltransferase 2 (CDS2, O95674); CDP-diacylglycerol--glycerol-3-phosphate 3-phosphatidyltransferase, mitochondrial (PGS1, Q32NB8); Phosphatidylglycerophosphatase and protein-tyrosine phosphatase 1 (PTPMT1, Q8WUK0); Cardiolipin synthase (CRLS1, Q9UJA2); Glycerol-3-phosphate acyltransferase

Genes in the diagram:
GPAM

Metabolites:
CDP-DG(22:5(7Z,10Z,13Z,16Z,19Z)/16:1(9Z)); Clupanodonoyl-CoA; Coenzyme A; Cytidine monophosphate; Cytidine triphosphate; Dihydroxyacetone phosphate; Glycerol 3-phosphate; Hydrogen Ion; LysoPA(22:5(7Z,10Z,13Z,16Z,19Z)/0:0); NAD; NADH; PA(22:5(7Z,10Z,13Z,16Z,19Z)/16:1(9Z)); Palmitoleyl-CoA; PG(16:0/16:0); PGP(22:5(7Z,10Z,13Z,16Z,19Z)/16:1(9Z)); Phosphate; Pyrophosphate; Water

References:
PMID 16678169, PMID 21173190, PMID 22409430, PMID 18238778, PMID 24549054, PMID 7772607, PMID 14702039, PMID 17974005